# Biosynthesis of secondary metabolites - Burkholderia metallica (part 1 of 3)
KEGG pathway bmec01110
Organism: Burkholderia metallica (Prokaryotes > Bacteria > Betaproteobacteria > Burkholderia)
Projected from a reference pathway through KEGG orthologs, so not all of it need apply to this organism.
Class: Pathway map

## Valine/isoleucine biosynthesis, pyruvate => valine / 2-oxobutanoate => isoleucine (module M00019, complete in this genome)
1. Pyruvate <=> (S)-2-Acetolactate. (S)-2-Acetolactate + CO2 <=> 2 Pyruvate (R00226, EC 2.2.1.6). Catalysed by acetolactate synthase I/II/III large subunit: WJ16_00690, WJ16_11775, WJ16_18560, WJ16_23060, WJ16_27975; acetolactate synthase I/III small subunit: WJ16_11770.
2. (S)-2-Acetolactate <=> 3-Hydroxy-3-methyl-2-oxobutanoic acid (R05071, EC 1.1.1.86). Catalysed by ketol-acid reductoisomerase: WJ16_11765.
3. 3-Hydroxy-3-methyl-2-oxobutanoic acid <=> (R)-2,3-Dihydroxy-3-methylbutanoate. (R)-2,3-Dihydroxy-3-methylbutanoate + NADP+ <=> 3-Hydroxy-3-methyl-2-oxobutanoic acid + NADPH + H+ (R04440, EC 1.1.1.86). Catalysed by ketol-acid reductoisomerase: WJ16_11765.
  Alternative to steps 2-3: (S)-2-Acetolactate => (R)-2,3-Dihydroxy-3-methylbutanoate. (R)-2,3-Dihydroxy-3-methylbutanoate + NADP+ <=> (S)-2-Acetolactate + NADPH + H+ (R04439, EC 1.1.1.86). Catalysed by ketol-acid reductoisomerase: WJ16_11765.
4. (R)-2,3-Dihydroxy-3-methylbutanoate <=> 3-Methyl-2-oxobutanoic acid. (R)-2,3-Dihydroxy-3-methylbutanoate <=> 3-Methyl-2-oxobutanoic acid + H2O (R04441, EC 4.2.1.9). Catalysed by dihydroxy-acid dehydratase: WJ16_12660, WJ16_24785.
5. 3-Methyl-2-oxobutanoic acid <=> L-Valine. L-Valine + 2-Oxoglutarate <=> 3-Methyl-2-oxobutanoic acid + L-Glutamate (R01214, EC 2.6.1.42). Catalysed by branched-chain amino acid aminotransferase: WJ16_13495.
6. New starting compound: 2-Oxobutanoate <=> (S)-2-Aceto-2-hydroxybutanoate. Pyruvate + 2-Oxobutanoate <=> (S)-2-Aceto-2-hydroxybutanoate + CO2 (R08648, EC 2.2.1.6). Catalysed by acetolactate synthase I/II/III large subunit: WJ16_00690, WJ16_11775, WJ16_18560, WJ16_23060, WJ16_27975; acetolactate synthase I/III small subunit: WJ16_11770.
7. (S)-2-Aceto-2-hydroxybutanoate <=> (R)-3-Hydroxy-3-methyl-2-oxopentanoate (R05069, EC 1.1.1.86). Catalysed by ketol-acid reductoisomerase: WJ16_11765.
8. (R)-3-Hydroxy-3-methyl-2-oxopentanoate <=> (R)-2,3-Dihydroxy-3-methylpentanoate. (R)-2,3-Dihydroxy-3-methylpentanoate + NADP+ <=> (R)-3-Hydroxy-3-methyl-2-oxopentanoate + NADPH + H+ (R05068, EC 1.1.1.86). Catalysed by ketol-acid reductoisomerase: WJ16_11765.
9. (R)-2,3-Dihydroxy-3-methylpentanoate <=> (S)-3-Methyl-2-oxopentanoic acid. (R)-2,3-Dihydroxy-3-methylpentanoate <=> (S)-3-Methyl-2-oxopentanoic acid + H2O (R05070, EC 4.2.1.9). Catalysed by dihydroxy-acid dehydratase: WJ16_12660, WJ16_24785.
10. (S)-3-Methyl-2-oxopentanoic acid <=> L-Isoleucine. L-Isoleucine + 2-Oxoglutarate <=> (S)-3-Methyl-2-oxopentanoic acid + L-Glutamate (R02199, EC 2.6.1.42). Catalysed by branched-chain amino acid aminotransferase: WJ16_13495.

## Histidine biosynthesis, PRPP => histidine (module M00026, complete in this genome)
1. 5-Phospho-alpha-D-ribose 1-diphosphate <=> 1-(5-Phospho-D-ribosyl)-ATP. 1-(5-Phospho-D-ribosyl)-ATP + Diphosphate <=> ATP + 5-Phospho-alpha-D-ribose 1-diphosphate (R01071, EC 2.4.2.17). Catalysed by ATP phosphoribosyltransferase: hisG (WJ16_01755); ATP phosphoribosyltransferase regulatory subunit: hisZ (WJ16_09240).
2. 1-(5-Phospho-D-ribosyl)-ATP <=> Phosphoribosyl-AMP. 1-(5-Phospho-D-ribosyl)-ATP + H2O <=> Phosphoribosyl-AMP + Diphosphate (R04035, EC 3.6.1.31). Catalysed by phosphoribosyl-ATP pyrophosphohydrolase: WJ16_01800.
3. Phosphoribosyl-AMP <=> 5-(5-Phospho-D-ribosylaminoformimino)-1-(5-phosphoribosyl)-imidazole-4-carboxamide. Phosphoribosyl-AMP + H2O <=> 5-(5-Phospho-D-ribosylaminoformimino)-1-(5-phosphoribosyl)-imidazole-4-carboxamide (R04037, EC 3.5.4.19). Catalysed by phosphoribosyl-AMP cyclohydrolase: WJ16_01795.
4. 5-(5-Phospho-D-ribosylaminoformimino)-1-(5-phosphoribosyl)-imidazole-4-carboxamide <=> N-(5'-Phospho-D-1'-ribulosylformimino)-5-amino-1-(5''-phospho-D-ribosyl)-4-imidazolecarboxamide (R04640, EC 5.3.1.16). Catalysed by phosphoribosylformimino-5-aminoimidazole carboxamide ribotide isomerase: WJ16_01785.
5. N-(5'-Phospho-D-1'-ribulosylformimino)-5-amino-1-(5''-phospho-D-ribosyl)-4-imidazolecarboxamide <=> D-erythro-1-(Imidazol-4-yl)glycerol 3-phosphate. N-(5'-Phospho-D-1'-ribulosylformimino)-5-amino-1-(5''-phospho-D-ribosyl)-4-imidazolecarboxamide + L-Glutamine <=> D-erythro-1-(Imidazol-4-yl)glycerol 3-phosphate + 1-(5'-Phosphoribosyl)-5-amino-4-imidazolecarboxamide + L-Glutamate (R04558, EC 4.3.2.10). Catalysed by imidazole glycerol-phosphate synthase subunit HisF: WJ16_01790; imidazole glycerol-phosphate synthase subunit HisH: hisH (WJ16_01780).
6. D-erythro-1-(Imidazol-4-yl)glycerol 3-phosphate <=> 3-(Imidazol-4-yl)-2-oxopropyl phosphate. D-erythro-1-(Imidazol-4-yl)glycerol 3-phosphate <=> 3-(Imidazol-4-yl)-2-oxopropyl phosphate + H2O (R03457, EC 4.2.1.19). Catalysed by imidazoleglycerol-phosphate dehydratase: WJ16_01770.
7. 3-(Imidazol-4-yl)-2-oxopropyl phosphate <=> L-Histidinol phosphate. L-Histidinol phosphate + 2-Oxoglutarate <=> 3-(Imidazol-4-yl)-2-oxopropyl phosphate + L-Glutamate (R03243, EC 2.6.1.9). Catalysed by histidinol-phosphate aminotransferase: WJ16_01765, WJ16_14295.
8. L-Histidinol phosphate <=> L-Histidinol. L-Histidinol phosphate + H2O <=> L-Histidinol + Orthophosphate (R03013, EC 3.1.3.15). Catalysed by histidinol-phosphatase: WJ16_03405, WJ16_21125.
9. L-Histidinol <=> L-Histidinal. L-Histidinol + NAD+ <=> L-Histidinal + NADH + H+ (R03012, EC 1.1.1.23). Catalysed by histidinol dehydrogenase: WJ16_01760.
10. L-Histidinal <=> L-Histidine. L-Histidinal + H2O + NAD+ <=> L-Histidine + NADH + H+ (R01163, EC 1.1.1.23). Catalysed by histidinol dehydrogenase: WJ16_01760.

## Heme biosynthesis, plants and bacteria, glutamate => heme (module M00121, complete in this genome)
1. L-Glutamate <=> L-Glutamyl-tRNA(Glu). tRNA(Glu) + L-Glutamate + ATP <=> L-Glutamyl-tRNA(Glu) + Diphosphate + AMP (R05578, EC 6.1.1.17). Catalysed by glutamyl-tRNA synthetase: WJ16_10580.
2. L-Glutamyl-tRNA(Glu) <=> (S)-4-Amino-5-oxopentanoate. L-Glutamyl-tRNA(Glu) + NADPH + H+ <=> (S)-4-Amino-5-oxopentanoate + tRNA(Glu) + NADP+ (R04109, EC 1.2.1.70). Catalysed by glutamyl-tRNA reductase: WJ16_02155.
3. (S)-4-Amino-5-oxopentanoate <=> 5-Aminolevulinate. 5-Aminolevulinate <=> (S)-4-Amino-5-oxopentanoate (R02272, EC 5.4.3.8). Catalysed by glutamate-1-semialdehyde 2,1-aminomutase: WJ16_04425, WJ16_32290.
4. 5-Aminolevulinate <=> Porphobilinogen. 2 5-Aminolevulinate <=> Porphobilinogen + 2 H2O (R00036, EC 4.2.1.24). Catalysed by porphobilinogen synthase: WJ16_01520.
5. Porphobilinogen <=> Hydroxymethylbilane. 4 Porphobilinogen + H2O <=> Hydroxymethylbilane + 4 Ammonia (R00084, EC 2.5.1.61). Catalysed by hydroxymethylbilane synthase: WJ16_12475.
6. Hydroxymethylbilane <=> Uroporphyrinogen III. Hydroxymethylbilane <=> Uroporphyrinogen III + H2O (R03165, EC 4.2.1.75). Catalysed by uroporphyrinogen III methyltransferase / synthase: WJ16_12470.
7. Uroporphyrinogen III <=> Coproporphyrinogen III. Uroporphyrinogen III <=> Coproporphyrinogen III + 4 CO2 (R03197, EC 4.1.1.37). Catalysed by uroporphyrinogen decarboxylase: WJ16_00550.
8. Coproporphyrinogen III <=> Protoporphyrinogen IX. Coproporphyrinogen III + Oxygen <=> Protoporphyrinogen IX + 2 CO2 + 2 H2O (R03220, EC 1.3.3.3). Catalysed by coproporphyrinogen III oxidase: WJ16_11935. Alternatively: Coproporphyrinogen III + 2 S-Adenosyl-L-methionine <=> Protoporphyrinogen IX + 2 CO2 + 2 L-Methionine + 2 5'-Deoxyadenosine (R06895, EC 1.3.98.3). Catalysed by oxygen-independent coproporphyrinogen III oxidase: WJ16_04210.
9. Protoporphyrinogen IX => Protoporphyrin. Protoporphyrinogen IX + 3 Acceptor <=> Protoporphyrin + 3 Reduced acceptor (R12605, EC 1.3.99.-). Catalysed by protoporphyrinogen IX oxidase: WJ16_02905, WJ16_31455.
10. Protoporphyrin <=> Heme. Protoporphyrin + Fe2+ <=> Heme + 2 H+ (R00310, EC 4.98.1.1). Catalysed by protoporphyrin/coproporphyrin ferrochelatase: WJ16_03345.

## Riboflavin biosynthesis, plants and bacteria, GTP => riboflavin/FMN/FAD (module M00125, complete in this genome)
1. GTP <=> 2,5-Diamino-6-(5-phospho-D-ribosylamino)pyrimidin-4(3H)-one. GTP + 4 H2O <=> Formate + 2,5-Diamino-6-(5-phospho-D-ribosylamino)pyrimidin-4(3H)-one + 2 Orthophosphate (R00425, EC 3.5.4.25). Catalysed by GTP cyclohydrolase II: WJ16_28105; 3,4-dihydroxy 2-butanone 4-phosphate synthase / GTP cyclohydrolase II: WJ16_04410, WJ16_25980.
2. 2,5-Diamino-6-(5-phospho-D-ribosylamino)pyrimidin-4(3H)-one <=> 5-Amino-6-(5'-phosphoribosylamino)uracil. 2,5-Diamino-6-(5-phospho-D-ribosylamino)pyrimidin-4(3H)-one + H2O <=> 5-Amino-6-(5'-phosphoribosylamino)uracil + Ammonia (R03459, EC 3.5.4.26). Catalysed by diaminohydroxyphosphoribosylaminopyrimidine deaminase / 5-amino-6-(5-phosphoribosylamino)uracil reductase: WJ16_04420.
3. 5-Amino-6-(5'-phosphoribosylamino)uracil <=> 5-Amino-6-(5'-phospho-D-ribitylamino)uracil. 5-Amino-6-(5'-phospho-D-ribitylamino)uracil + NADP+ <=> 5-Amino-6-(5'-phosphoribosylamino)uracil + NADPH + H+ (R03458, EC 1.1.1.193). Catalysed by diaminohydroxyphosphoribosylaminopyrimidine deaminase / 5-amino-6-(5-phosphoribosylamino)uracil reductase: WJ16_04420.
4. 5-Amino-6-(5'-phospho-D-ribitylamino)uracil <=> 5-Amino-6-(1-D-ribitylamino)uracil. 5-Amino-6-(5'-phospho-D-ribitylamino)uracil + H2O <=> 5-Amino-6-(1-D-ribitylamino)uracil + Orthophosphate (R07280, EC 3.1.3.104). Catalysed by FMN hydrolase / 5-amino-6-(5-phospho-D-ribitylamino)uracil phosphatase: WJ16_21990.
5. New starting compound: D-Ribulose 5-phosphate <=> L-3,4-Dihydroxybutan-2-one 4-phosphate. D-Ribulose 5-phosphate <=> L-3,4-Dihydroxybutan-2-one 4-phosphate + Formate (R07281, EC 4.1.99.12). Catalysed by 3,4-dihydroxy 2-butanone 4-phosphate synthase: WJ16_13805; 3,4-dihydroxy 2-butanone 4-phosphate synthase / GTP cyclohydrolase II: WJ16_04410, WJ16_25980.
6. 5-Amino-6-(1-D-ribitylamino)uracil + L-3,4-Dihydroxybutan-2-one 4-phosphate <=> 6,7-Dimethyl-8-(D-ribityl)lumazine. 5-Amino-6-(1-D-ribitylamino)uracil + L-3,4-Dihydroxybutan-2-one 4-phosphate <=> 6,7-Dimethyl-8-(D-ribityl)lumazine + 2 H2O + Orthophosphate (R04457, EC 2.5.1.78). Catalysed by 6,7-dimethyl-8-ribityllumazine synthase: WJ16_04405.
7. 6,7-Dimethyl-8-(D-ribityl)lumazine <=> Riboflavin. 2 6,7-Dimethyl-8-(D-ribityl)lumazine <=> Riboflavin + 5-Amino-6-(1-D-ribitylamino)uracil (R00066, EC 2.5.1.9). Catalysed by riboflavin synthase: WJ16_23120.
8. Riboflavin <=> FMN. ATP + Riboflavin <=> ADP + FMN (R00549, EC 2.7.1.26). Catalysed by riboflavin kinase / FMN adenylyltransferase: WJ16_12905.
9. FMN <=> FAD. ATP + FMN <=> Diphosphate + FAD (R00161, EC 2.7.7.2). Catalysed by riboflavin kinase / FMN adenylyltransferase: WJ16_12905.

## Ubiquinone biosynthesis, prokaryotes, chorismate (+ polyprenyl-PP) => ubiquinol (module M00117, complete in this genome)
1. Chorismate <=> 4-Hydroxybenzoate. 4-Hydroxybenzoate + Pyruvate <=> Chorismate (R01302, EC 4.1.3.40). Catalysed by chorismate lyase: WJ16_12170.
2. 4-Hydroxybenzoate + all-trans-Polyprenyl diphosphate <=> 4-Hydroxy-3-polyprenylbenzoate. all-trans-Polyprenyl diphosphate + 4-Hydroxybenzoate <=> 4-Hydroxy-3-polyprenylbenzoate + Diphosphate (R05000, EC 2.5.1.39). Catalysed by 4-hydroxybenzoate polyprenyltransferase: WJ16_03250.
3. 4-Hydroxy-3-polyprenylbenzoate <=> 2-Polyprenylphenol. 2-Polyprenylphenol + CO2 <=> 4-Hydroxy-3-polyprenylbenzoate (R04985, EC 4.1.1.98). Catalysed by 4-hydroxy-3-polyprenylbenzoate decarboxylase: WJ16_04385; flavin prenyltransferase: WJ16_02135, WJ16_29680.
4. 2-Polyprenylphenol <=> 2-Polyprenyl-6-hydroxyphenol. 2-Polyprenylphenol + NADPH + H+ + Oxygen <=> 2-Polyprenyl-6-hydroxyphenol + NADP+ + H2O (R08768, EC 1.14.13.240). Catalysed by 2-polyprenylphenol 6-hydroxylase: WJ16_02220.
5. 2-Polyprenyl-6-hydroxyphenol <=> 2-Polyprenyl-6-methoxyphenol. 2-Polyprenyl-6-hydroxyphenol + S-Adenosyl-L-methionine <=> 2-Polyprenyl-6-methoxyphenol + S-Adenosyl-L-homocysteine (R08769, EC 2.1.1.222). Catalysed by 2-polyprenyl-6-hydroxyphenyl methylase / 3-demethylubiquinone-9 3-methyltransferase: WJ16_04835.
6. 2-Polyprenyl-6-methoxyphenol <=> 2-Methoxy-6-all-trans-polyprenyl-1,4-benzoquinol. 2-Polyprenyl-6-methoxyphenol + Oxygen <=> 2-Methoxy-6-all-trans-polyprenyl-1,4-benzoquinol + H2O (R12658, EC 1.14.13.-). Catalysed by 2-octaprenyl-6-methoxyphenol hydroxylase: WJ16_03085.
7. 2-Methoxy-6-all-trans-polyprenyl-1,4-benzoquinol <=> 5-Methoxy-2-methyl-3-(all-trans-polyprenyl)benzene-1,4-diol. S-Adenosyl-L-methionine + 2-Methoxy-6-all-trans-polyprenyl-1,4-benzoquinol <=> S-Adenosyl-L-homocysteine + 5-Methoxy-2-methyl-3-(all-trans-polyprenyl)benzene-1,4-diol (R09737, EC 2.1.1.201). Catalysed by demethylmenaquinone methyltransferase / 2-methoxy-6-polyprenyl-1,4-benzoquinol methylase: WJ16_14015.
8. 5-Methoxy-2-methyl-3-(all-trans-polyprenyl)benzene-1,4-diol <=> 3-Demethylubiquinol. 5-Methoxy-2-methyl-3-(all-trans-polyprenyl)benzene-1,4-diol + Reduced acceptor + Oxygen <=> 3-Demethylubiquinol + Acceptor + H2O (R12067, EC 1.14.99.60). Catalysed by 3-demethoxyubiquinol 3-hydroxylase: WJ16_02365.
9. 3-Demethylubiquinol <=> Ubiquinol. S-Adenosyl-L-methionine + 3-Demethylubiquinol <=> S-Adenosyl-L-homocysteine + Ubiquinol (R12657, EC 2.1.1.64). Catalysed by 2-polyprenyl-6-hydroxyphenyl methylase / 3-demethylubiquinone-9 3-methyltransferase: WJ16_04835.

## Shikimate pathway, phosphoenolpyruvate + erythrose-4P => chorismate (module M00022, complete in this genome)
1. Phosphoenolpyruvate + D-Erythrose 4-phosphate <=> 2-Dehydro-3-deoxy-D-arabino-heptonate 7-phosphate. Phosphoenolpyruvate + D-Erythrose 4-phosphate + H2O <=> 2-Dehydro-3-deoxy-D-arabino-heptonate 7-phosphate + Orthophosphate (R01826, EC 2.5.1.54). Catalysed by 3-deoxy-7-phosphoheptulonate synthase: WJ16_03305, WJ16_08980, WJ16_32200.
2. 2-Dehydro-3-deoxy-D-arabino-heptonate 7-phosphate <=> 3-Dehydroquinate. 2-Dehydro-3-deoxy-D-arabino-heptonate 7-phosphate <=> 3-Dehydroquinate + Orthophosphate (R03083, EC 4.2.3.4). Catalysed by 3-dehydroquinate synthase: WJ16_01595.
3. 3-Dehydroquinate <=> 3-Dehydroshikimate. 3-Dehydroquinate <=> 3-Dehydroshikimate + H2O (R03084, EC 4.2.1.10). Catalysed by 3-dehydroquinate dehydratase II: WJ16_02645, WJ16_29170, WJ16_31045.
4. 3-Dehydroshikimate <=> Shikimate. Shikimate + NADP+ <=> 3-Dehydroshikimate + NADPH + H+ (R02413, EC 1.1.1.25). Catalysed by shikimate dehydrogenase: aroE (WJ16_02675), aroE (WJ16_29165).
5. Shikimate <=> Shikimate 3-phosphate. ATP + Shikimate <=> ADP + Shikimate 3-phosphate (R02412, EC 2.7.1.71). Catalysed by shikimate kinase: WJ16_01590, WJ16_08610.
6. Shikimate 3-phosphate <=> 5-O-(1-Carboxyvinyl)-3-phosphoshikimate. Phosphoenolpyruvate + Shikimate 3-phosphate <=> Orthophosphate + 5-O-(1-Carboxyvinyl)-3-phosphoshikimate (R03460, EC 2.5.1.19). Catalysed by 3-phosphoshikimate 1-carboxyvinyltransferase: WJ16_04870.
7. 5-O-(1-Carboxyvinyl)-3-phosphoshikimate <=> Chorismate. 5-O-(1-Carboxyvinyl)-3-phosphoshikimate <=> Chorismate + Orthophosphate (R01714, EC 4.2.3.5). Catalysed by chorismate synthase: WJ16_07055.

## Tryptophan biosynthesis, chorismate => tryptophan (module M00023, complete in this genome)
1. Chorismate <=> Anthranilate. Chorismate + Ammonia <=> Anthranilate + Pyruvate + H2O (R00985, EC 4.1.3.27). Catalysed by anthranilate synthase component I: WJ16_02265; anthranilate synthase component II: WJ16_02260. Alternatively: Chorismate + L-Glutamine <=> Anthranilate + Pyruvate + L-Glutamate (R00986, EC 4.1.3.27). Catalysed by anthranilate synthase component I: WJ16_02265; anthranilate synthase component II: WJ16_02260.
2. Anthranilate <=> N-(5-Phospho-D-ribosyl)anthranilate. N-(5-Phospho-D-ribosyl)anthranilate + Diphosphate <=> Anthranilate + 5-Phospho-alpha-D-ribose 1-diphosphate (R01073, EC 2.4.2.18). Catalysed by anthranilate phosphoribosyltransferase: trpD (WJ16_02255).
3. N-(5-Phospho-D-ribosyl)anthranilate <=> 1-(2-Carboxyphenylamino)-1-deoxy-D-ribulose 5-phosphate (R03509, EC 5.3.1.24). Catalysed by phosphoribosylanthranilate isomerase: WJ16_23895.
4. 1-(2-Carboxyphenylamino)-1-deoxy-D-ribulose 5-phosphate <=> Indoleglycerol phosphate. 1-(2-Carboxyphenylamino)-1-deoxy-D-ribulose 5-phosphate <=> Indoleglycerol phosphate + CO2 + H2O (R03508, EC 4.1.1.48). Catalysed by indole-3-glycerol phosphate synthase: trpC (WJ16_02250).
5. Indoleglycerol phosphate <=> L-Tryptophan. L-Serine + Indoleglycerol phosphate <=> L-Tryptophan + D-Glyceraldehyde 3-phosphate + H2O (R02722, EC 4.2.1.20). Catalysed by tryptophan synthase alpha chain: WJ16_23910; tryptophan synthase beta chain: WJ16_23900.

## Glyoxylate cycle (module M00012, complete in this genome)
1. Acetyl-CoA + Oxaloacetate <=> Citrate. Citrate + CoA <=> Acetyl-CoA + H2O + Oxaloacetate (R00351, EC 2.3.3.1, 2.3.3.5). Catalysed by citrate synthase: gltA (WJ16_23800), WJ16_27820; 2-methylcitrate synthase: WJ16_31870.
2. Citrate <=> cis-Aconitate. Citrate <=> cis-Aconitate + H2O (R01325, EC 4.2.1.3). Catalysed by aconitate hydratase 2 / 2-methylisocitrate dehydratase: WJ16_27930; aconitate hydratase A / 2-methylisocitrate dehydratase: acnA (WJ16_23745).
3. cis-Aconitate <=> Isocitrate. Isocitrate <=> cis-Aconitate + H2O (R01900, EC 4.2.1.3). Catalysed by aconitate hydratase 2 / 2-methylisocitrate dehydratase: WJ16_27930; aconitate hydratase A / 2-methylisocitrate dehydratase: acnA.
4. Isocitrate <=> Glyoxylate. Isocitrate <=> Succinate + Glyoxylate (R00479, EC 4.1.3.1). Catalysed by isocitrate/methylisocitrate lyase: WJ16_10505, WJ16_29820.
5. Acetyl-CoA + Glyoxylate <=> (S)-Malate. (S)-Malate + CoA <=> Acetyl-CoA + H2O + Glyoxylate (R00472, EC 2.3.3.9). Catalysed by malate synthase: WJ16_10525, WJ16_32445.
6. (S)-Malate <=> Oxaloacetate. (S)-Malate + NAD+ <=> Oxaloacetate + NADH + H+ (R00342, EC 1.1.1.37). Catalysed by malate dehydrogenase: WJ16_23765.

## Threonine biosynthesis, aspartate => homoserine => threonine (module M00018, complete in this genome)
1. L-Aspartate <=> 4-Phospho-L-aspartate. ATP + L-Aspartate <=> ADP + 4-Phospho-L-aspartate (R00480, EC 2.7.2.4). Catalysed by aspartate kinase: WJ16_10690.
2. 4-Phospho-L-aspartate <=> L-Aspartate 4-semialdehyde. L-Aspartate 4-semialdehyde + Orthophosphate + NADP+ <=> 4-Phospho-L-aspartate + NADPH + H+ (R02291, EC 1.2.1.11). Catalysed by aspartate-semialdehyde dehydrogenase: WJ16_23870.
3. L-Aspartate 4-semialdehyde <=> L-Homoserine. L-Homoserine + NAD+ <=> L-Aspartate 4-semialdehyde + NADH + H+ (R01773, EC 1.1.1.3). Catalysed by homoserine dehydrogenase: WJ16_09500. Alternatively: L-Homoserine + NADP+ <=> L-Aspartate 4-semialdehyde + NADPH + H+ (R01775, EC 1.1.1.3). Catalysed by homoserine dehydrogenase: WJ16_09500.
4. L-Homoserine <=> O-Phospho-L-homoserine. ATP + L-Homoserine <=> ADP + O-Phospho-L-homoserine (R01771, EC 2.7.1.39). Catalysed by homoserine kinase type II: WJ16_23455.
5. O-Phospho-L-homoserine <=> L-Threonine. O-Phospho-L-homoserine + H2O <=> L-Threonine + Orthophosphate (R01466, EC 4.2.3.1). Catalysed by threonine synthase: WJ16_09495.

## Pantothenate biosynthesis, valine/L-aspartate => pantothenate (module M00119, complete in this genome)
1. L-Valine <=> 3-Methyl-2-oxobutanoic acid. Reaction R01214 (WJ16_13495), as in step 5 of module M00019.
2. 3-Methyl-2-oxobutanoic acid <=> 2-Dehydropantoate. 5,10-Methylenetetrahydrofolate + 3-Methyl-2-oxobutanoic acid + H2O <=> Tetrahydrofolate + 2-Dehydropantoate (R01226, EC 2.1.2.11). Catalysed by 3-methyl-2-oxobutanoate hydroxymethyltransferase: panB (WJ16_03385), WJ16_21430.
3. 2-Dehydropantoate <=> (R)-Pantoate. (R)-Pantoate + NADP+ <=> 2-Dehydropantoate + NADPH + H+ (R02472, EC 1.1.1.169). Catalysed by 2-dehydropantoate 2-reductase: WJ16_09875, WJ16_13035, WJ16_13245, WJ16_19475, WJ16_28725, WJ16_29145.
4. New starting compound: L-Aspartate <=> beta-Alanine. L-Aspartate <=> beta-Alanine + CO2 (R00489, EC 4.1.1.11). Catalysed by aspartate 1-decarboxylase: WJ16_12565.
5. (R)-Pantoate + beta-Alanine <=> Pantothenate. ATP + (R)-Pantoate + beta-Alanine <=> AMP + Diphosphate + Pantothenate (R02473, EC 6.3.2.1). Catalysed by pantoate--beta-alanine ligase: WJ16_12560.

## Leucine biosynthesis, 2-oxoisovalerate => 2-oxoisocaproate (module M00432, complete in this genome)
1. 3-Methyl-2-oxobutanoic acid + Acetyl-CoA <=> alpha-Isopropylmalate. alpha-Isopropylmalate + CoA <=> Acetyl-CoA + 3-Methyl-2-oxobutanoic acid + H2O (R01213, EC 2.3.3.13). Catalysed by 2-isopropylmalate synthase: WJ16_11750, WJ16_14330, WJ16_20695.
2. alpha-Isopropylmalate <=> (2R,3S)-3-Isopropylmalate. alpha-Isopropylmalate <=> 2-Isopropylmaleate + H2O (R03968, EC 4.2.1.33). Catalysed by 3-isopropylmalate/(R)-2-methylmalate dehydratase large subunit: WJ16_23850; 3-isopropylmalate/(R)-2-methylmalate dehydratase small subunit: WJ16_23860. Then: (2R,3S)-3-Isopropylmalate <=> 2-Isopropylmaleate + H2O (R04001, EC 4.2.1.33). Catalysed by 3-isopropylmalate/(R)-2-methylmalate dehydratase large subunit: WJ16_23850; 3-isopropylmalate/(R)-2-methylmalate dehydratase small subunit: WJ16_23860.
3. (2R,3S)-3-Isopropylmalate => 4-Methyl-2-oxopentanoate. (2R,3S)-3-Isopropylmalate + NAD+ <=> (2S)-2-Isopropyl-3-oxosuccinate + NADH + H+ (R04426, EC 1.1.1.85). Catalysed by 3-isopropylmalate dehydrogenase: WJ16_23865. Then: 4-Methyl-2-oxopentanoate + CO2 <=> (2S)-2-Isopropyl-3-oxosuccinate (R01652). Non-enzymatic.

## Pyrrolnitrin biosynthesis, tryptophan => pyrrolnitrin (module M00790, complete in this genome)
1. L-Tryptophan <=> 7-Chloro-L-tryptophan. L-Tryptophan + FADH2 + Cl- + Oxygen + H+ <=> 7-Chloro-L-tryptophan + FAD + 2 H2O (R09570, EC 1.14.19.9). Catalysed by tryptophan 7-halogenase: WJ16_17180.
2. 7-Chloro-L-tryptophan <=> Monodechloroaminopyrrolnitrin. 7-Chloro-L-tryptophan + Oxygen <=> Monodechloroaminopyrrolnitrin + CO2 + 2 H2O (R11105). Catalysed by monodechloroaminopyrrolnitrin synthase: WJ16_17185.
3. Monodechloroaminopyrrolnitrin <=> Aminopyrrolnitrin. Monodechloroaminopyrrolnitrin + FADH2 + Cl- + Oxygen + H+ <=> Aminopyrrolnitrin + FAD + 2 H2O (R11106, EC 1.14.19.-). Catalysed by tetracycline 7-halogenase / FADH2 O2-dependent halogenase: WJ16_17190.
4. Aminopyrrolnitrin <=> Pyrrolnitrin. Aminopyrrolnitrin + 2 NADPH + 2 Oxygen + 2 H+ <=> Pyrrolnitrin + 2 NADP+ + 2 H2O (R11107, EC 1.14.13.-). Catalysed by aminopyrrolnitrin oxygenase: WJ16_17195.

## dTDP-L-Rha biosynthesis, Glc-1P => dTDP-L-Rha (module M00793, complete in this genome)
1. D-Glucose 1-phosphate <=> dTDP-glucose. dTTP + D-Glucose 1-phosphate <=> Diphosphate + dTDP-glucose (R02328, EC 2.7.7.24). Catalysed by glucose-1-phosphate thymidylyltransferase: WJ16_03510, WJ16_04015.
2. dTDP-glucose <=> dTDP-4-oxo-6-deoxy-D-glucose. dTDP-glucose <=> dTDP-4-oxo-6-deoxy-D-glucose + H2O (R06513, EC 4.2.1.46). Catalysed by dTDP-glucose 4,6-dehydratase: WJ16_03500, WJ16_04010.
3. dTDP-4-oxo-6-deoxy-D-glucose <=> dTDP-4-dehydro-beta-L-rhamnose (R06514, EC 5.1.3.13). Catalysed by dTDP-4-dehydrorhamnose 3,5-epimerase: WJ16_03515, WJ16_04020.
4. dTDP-4-dehydro-beta-L-rhamnose <=> dTDP-L-rhamnose. dTDP-L-rhamnose + NADP+ <=> dTDP-4-dehydro-beta-L-rhamnose + NADPH + H+ (R02777, EC 1.1.1.133). Catalysed by dTDP-4-dehydrorhamnose reductase: WJ16_03505, WJ16_04025, WJ16_19550.

## Phenylalanine biosynthesis, chorismate => phenylpyruvate => phenylalanine (module M00024, complete in this genome)
1. Chorismate <=> Prephenate (R01715, EC 5.4.99.5). Catalysed by chorismate mutase: WJ16_04665; chorismate mutase / prephenate dehydratase: WJ16_04860.
2. Prephenate <=> Phenylpyruvate. Prephenate <=> Phenylpyruvate + H2O + CO2 (R01373, EC 4.2.1.51, 4.2.1.91). Catalysed by cyclohexadienyl dehydratase: WJ16_00545; chorismate mutase / prephenate dehydratase: WJ16_04860.
3. Phenylpyruvate <=> L-Phenylalanine. L-Phenylalanine + 2-Oxoglutarate <=> Phenylpyruvate + L-Glutamate (R00694, EC 2.6.1.1, 2.6.1.57, 2.6.1.9). Catalysed by aspartate aminotransferase: WJ16_18635; histidinol-phosphate aminotransferase: WJ16_01765, WJ16_14295; aromatic-amino-acid transaminase: WJ16_11480, WJ16_25755.

## C5 isoprenoid biosynthesis, non-mevalonate pathway (module M00096, partly present)
1. D-Glyceraldehyde 3-phosphate + Pyruvate <=> 1-Deoxy-D-xylulose 5-phosphate. Pyruvate + D-Glyceraldehyde 3-phosphate <=> 1-Deoxy-D-xylulose 5-phosphate + CO2 (R05636, EC 2.2.1.7). Catalysed by 1-deoxy-D-xylulose-5-phosphate synthase: WJ16_23515.
2. 1-Deoxy-D-xylulose 5-phosphate <=> 2-C-Methyl-D-erythritol 4-phosphate. 2-C-Methyl-D-erythritol 4-phosphate + NADP+ <=> 1-Deoxy-D-xylulose 5-phosphate + NADPH + H+ (R05688, EC 1.1.1.267). Catalysed by 1-deoxy-D-xylulose-5-phosphate reductoisomerase: WJ16_10335.
3. 2-C-Methyl-D-erythritol 4-phosphate <=> 4-(Cytidine 5'-diphospho)-2-C-methyl-D-erythritol. 2-C-Methyl-D-erythritol 4-phosphate + CTP <=> 4-(Cytidine 5'-diphospho)-2-C-methyl-D-erythritol + Diphosphate (R05633, EC 2.7.7.60). Catalysed by 2-C-methyl-D-erythritol 4-phosphate cytidylyltransferase: WJ16_09960.
4. 4-(Cytidine 5'-diphospho)-2-C-methyl-D-erythritol <=> 2-Phospho-4-(cytidine 5'-diphospho)-2-C-methyl-D-erythritol. 4-(Cytidine 5'-diphospho)-2-C-methyl-D-erythritol + ATP <=> 2-Phospho-4-(cytidine 5'-diphospho)-2-C-methyl-D-erythritol + ADP (R05634, EC 2.7.1.148). Catalysed by 4-diphosphocytidyl-2-C-methyl-D-erythritol kinase: ipk (WJ16_14270).
5. 2-Phospho-4-(cytidine 5'-diphospho)-2-C-methyl-D-erythritol <=> 2-C-Methyl-D-erythritol 2,4-cyclodiphosphate. 2-Phospho-4-(cytidine 5'-diphospho)-2-C-methyl-D-erythritol <=> 2-C-Methyl-D-erythritol 2,4-cyclodiphosphate + CMP (R05637, EC 4.6.1.12). Catalysed by 2-C-methyl-D-erythritol 2,4-cyclodiphosphate synthase: WJ16_09955.
6. 2-C-Methyl-D-erythritol 2,4-cyclodiphosphate <=> 1-Hydroxy-2-methyl-2-butenyl 4-diphosphate. 2-C-Methyl-D-erythritol 2,4-cyclodiphosphate + 2 Reduced ferredoxin <=> 1-Hydroxy-2-methyl-2-butenyl 4-diphosphate + H2O + 2 Oxidized ferredoxin (R08689, EC 1.17.7.1). Catalysed by (E)-4-hydroxy-3-methylbut-2-enyl-diphosphate synthase: ispG (WJ16_09290). Alternatively: 1-Hydroxy-2-methyl-2-butenyl 4-diphosphate + H2O + Oxidized flavodoxin <=> 2-C-Methyl-D-erythritol 2,4-cyclodiphosphate + Reduced flavodoxin (R10859, EC 1.17.7.3). Catalysed by (E)-4-hydroxy-3-methylbut-2-enyl-diphosphate synthase: ispG.
7. 1-Hydroxy-2-methyl-2-butenyl 4-diphosphate <=> Isopentenyl diphosphate. 1-Hydroxy-2-methyl-2-butenyl 4-diphosphate + 2 Reduced ferredoxin + 2 H+ <=> Isopentenyl diphosphate + 2 Oxidized ferredoxin + H2O (R05884, EC 1.17.7.4). Catalysed by 4-hydroxy-3-methylbut-2-en-1-yl diphosphate reductase: ispH (WJ16_12845), WJ16_32045.
8. Isopentenyl diphosphate <=> Dimethylallyl diphosphate. Reaction R01123. No gene is listed for this step.

## Lysine biosynthesis, DAP aminotransferase pathway, aspartate => lysine (module M00527, partly present)
1. L-Aspartate <=> 4-Phospho-L-aspartate. Reaction R00480 (WJ16_10690), as in step 1 of module M00018.
2. 4-Phospho-L-aspartate <=> L-Aspartate 4-semialdehyde. Reaction R02291 (WJ16_23870), as in step 2 of module M00018.
3. L-Aspartate 4-semialdehyde <=> (2S,4S)-4-Hydroxy-2,3,4,5-tetrahydrodipicolinate. L-Aspartate 4-semialdehyde + Pyruvate <=> (2S,4S)-4-Hydroxy-2,3,4,5-tetrahydrodipicolinate + H2O (R10147, EC 4.3.3.7). Catalysed by 4-hydroxy-tetrahydrodipicolinate synthase: WJ16_10805, WJ16_14975, WJ16_19560, WJ16_32230.
4. (2S,4S)-4-Hydroxy-2,3,4,5-tetrahydrodipicolinate <=> 2,3,4,5-Tetrahydrodipicolinate. 2,3,4,5-Tetrahydrodipicolinate + NAD+ + H2O <=> (2S,4S)-4-Hydroxy-2,3,4,5-tetrahydrodipicolinate + NADH + H+ (R04198, EC 1.17.1.8). Catalysed by 4-hydroxy-tetrahydrodipicolinate reductase: WJ16_02870. Alternatively: 2,3,4,5-Tetrahydrodipicolinate + NADP+ + H2O <=> (2S,4S)-4-Hydroxy-2,3,4,5-tetrahydrodipicolinate + NADPH + H+ (R04199, EC 1.17.1.8). Catalysed by 4-hydroxy-tetrahydrodipicolinate reductase: WJ16_02870.
5. 2,3,4,5-Tetrahydrodipicolinate <=> LL-2,6-Diaminoheptanedioate. Reaction R07613. No gene is listed for this step.
6. LL-2,6-Diaminoheptanedioate <=> meso-2,6-Diaminoheptanedioate (R02735, EC 5.1.1.7). Catalysed by diaminopimelate epimerase: WJ16_15640, WJ16_32160.
7. meso-2,6-Diaminoheptanedioate <=> L-Lysine. meso-2,6-Diaminoheptanedioate <=> L-Lysine + CO2 (R00451, EC 4.1.1.20). Catalysed by diaminopimelate decarboxylase: WJ16_19095, WJ16_29000.

## Ornithine-ammonia cycle (module M00978, partly present)
1. Ammonia <=> L-Glutamine. ATP + L-Glutamate + Ammonia <=> ADP + Orthophosphate + L-Glutamine (R00253, EC 6.3.1.2). Catalysed by glutamine synthetase: glnA (WJ16_11080), WJ16_11155, WJ16_15180, WJ16_29085.
2. L-Glutamine <=> Carbamoyl phosphate. 2 ATP + L-Glutamine + HCO3- + H2O <=> 2 ADP + Orthophosphate + L-Glutamate + Carbamoyl phosphate (R00575, EC 6.3.5.5). Catalysed by carbamoyl-phosphate synthase large subunit: carB (WJ16_06120); carbamoyl-phosphate synthase small subunit: WJ16_06110.
3. Carbamoyl phosphate <=> L-Citrulline. Carbamoyl phosphate + L-Ornithine <=> Orthophosphate + L-Citrulline (R01398, EC 2.1.3.3). Catalysed by ornithine carbamoyltransferase: WJ16_13110.
4. L-Citrulline <=> N-(L-Arginino)succinate. ATP + L-Citrulline + L-Aspartate <=> AMP + Diphosphate + N-(L-Arginino)succinate (R01954, EC 6.3.4.5). Catalysed by argininosuccinate synthase: WJ16_22645.
5. N-(L-Arginino)succinate <=> L-Arginine. N-(L-Arginino)succinate <=> Fumarate + L-Arginine (R01086, EC 4.3.2.1). Catalysed by argininosuccinate lyase: WJ16_12495.
6. L-Arginine <=> CO2 + Ammonia. Reaction R13308. No gene is listed for this step.

## Trehalose biosynthesis, D-glucose-1P => trehalose (module M00565, partly present)
1. D-Glucose 1-phosphate <=> ADP-glucose. Reaction R00948. No gene is listed for this step.
2. ADP-glucose <=> Amylose. Reaction R02421. No gene is listed for this step.
3. Amylose <=> Starch (R02110, EC 2.4.1.18). Catalysed by 1,4-alpha-glucan branching enzyme: WJ16_18140.
4. Starch <=> Maltodextrin. Starch + n H2O <=> (n+1) Maltodextrin (R11261, EC 3.2.1.68). Catalysed by isoamylase: WJ16_18135.
